E. coli iJR904 (bioasp/meneco-pp): Nucleotide Salvage Pathway
Organism: an organism or community that the file does not name
68 reactions.
The model file names no subsystems; reactions are grouped by the subsystem or pathway that their identifiers have in BiGG, VMH, KEGG or MetaCyc, so a group may be only a fragment of its pathway.

1. Adenosine deaminase, EC 3.5.4.4
   Adenosine + H2O + H+ => Inosine + Ammonium  (cytosol)

2. Insosine kinase, EC 2.7.1.73
   ATP C10H12N5O13P3 + Inosine => IMP C10H11N4O8P + ADP C10H12N5O10P2 + H+  (cytosol)

3. 5'-nucleotidase (IMP), EC 3.1.3.5, 3.1.3.99
   H2O + IMP C10H11N4O8P => Inosine + Phosphate  (cytosol)

4. Purine-nucleoside phosphorylase (Inosine), EC 2.4.2.1, 2.4.2.15
   Inosine + Phosphate <=> Hypoxanthine + Alpha-D-Ribose 1-phosphate  (cytosol)

5. Hypoxanthine phosphoribosyltransferase (Hypoxanthine), EC 2.4.2.8
   Hypoxanthine + 5-Phospho-alpha-D-ribose 1-diphosphate => IMP C10H11N4O8P + Diphosphate  (cytosol)

6. Purine-nucleoside phosphorylase (Deoxyinosine), EC 2.4.2.1, 2.4.2.4
   Deoxyinosine + Phosphate <=> Hypoxanthine + 2-Deoxy-D-ribose 1-phosphate  (cytosol)

7. Deoxyuridine phosphorylase, EC 2.4.2.1, 2.4.2.2, 2.4.2.3
   Deoxyuridine + Phosphate <=> Uracil + 2-Deoxy-D-ribose 1-phosphate  (cytosol)

8. Purine-nucleoside phosphorylase (Deoxyadenosine), EC 2.4.2.1
   dad-2 + Phosphate <=> Adenine + 2-Deoxy-D-ribose 1-phosphate  (cytosol)

9. Purine-nucleoside phosphorylase (Deoxyguanosine), EC 2.4.2.1, 2.4.2.4
   Deoxyguanosine + Phosphate <=> Guanine + 2-Deoxy-D-ribose 1-phosphate  (cytosol)

10. Thymidine phosphorylase, EC 2.4.2.2, 2.4.2.4
   Phosphate + Thymidine C10H14N2O5 <=> Thymine C5H6N2O2 + 2-Deoxy-D-ribose 1-phosphate  (cytosol)

11. Guanine deaminase, EC 3.5.4.3
   Guanine + H2O + H+ => Xanthine + Ammonium  (cytosol)

12. Purine-nucleoside phosphorylase (Xanthosine), EC 2.4.2.-, 2.4.2.1
   Phosphate + Xanthosine <=> Alpha-D-Ribose 1-phosphate + Xanthine  (cytosol)

13. Purine-nucleoside phosphorylase (Adenosine), EC 2.4.2.1
   Adenosine + Phosphate <=> Alpha-D-Ribose 1-phosphate + Adenine  (cytosol)

14. Purine-nucleoside phosphorylase (Guanosine), EC 2.4.2.1, 2.4.2.15
   Guanosine + Phosphate <=> Alpha-D-Ribose 1-phosphate + Guanine  (cytosol)

15. Guanine phosphoribosyltransferase, EC 2.4.2.22, 2.4.2.7, 2.4.2.8
   Guanine + 5-Phospho-alpha-D-ribose 1-diphosphate => GMP C10H12N5O8P + Diphosphate  (cytosol)

16. 5'-nucleotidase (GMP), EC 3.1.3.5
   GMP C10H12N5O8P + H2O => Guanosine + Phosphate  (cytosol)

17. Guanosine kinase, EC 2.7.1.73
   ATP C10H12N5O13P3 + Guanosine => ADP C10H12N5O10P2 + H+ + GMP C10H12N5O8P  (cytosol)

18. Pyrimidine-nucleoside phosphorylase (uracil), EC 2.4.2.2, 2.4.2.3
   Phosphate + Uridine <=> Alpha-D-Ribose 1-phosphate + Uracil  (cytosol)

19. Uracil phosphoribosyltransferase, EC 2.4.2.9
   5-Phospho-alpha-D-ribose 1-diphosphate + Uracil => UMP C9H11N2O9P + Diphosphate  (cytosol)

20. UMP kinase, EC 2.7.4.14, 2.7.4.22, 2.7.4.4
   ATP C10H12N5O13P3 + UMP C9H11N2O9P <=> ADP C10H12N5O10P2 + UDP C9H11N2O12P2  (cytosol)

21. Nucleoside-diphosphate kinase (ATP:UDP), EC 2.7.4.6
   ATP C10H12N5O13P3 + UDP C9H11N2O12P2 <=> ADP C10H12N5O10P2 + UTP C9H11N2O15P3  (cytosol)

22. Nucleoside triphosphate pyrophosphorylase (utp), EC 3.6.1.8, 3.6.1.9
   H2O + UTP C9H11N2O15P3 => H+ + UMP C9H11N2O9P + Diphosphate  (cytosol)

23. Ribonucleoside triphosphate reductase  UTP, EC 1.17.4.2
   Reduced thioredoxin + UTP C9H11N2O15P3 => H2O + Oxidized thioredoxin + DUTP C9H11N2O14P3  (cytosol)

24. DUTP diphosphatase, EC 3.6.1.-, 3.6.1.23, 3.6.1.9
   DUTP C9H11N2O14P3 + H2O => DUMP C9H11N2O8P + H+ + Diphosphate  (cytosol)

25. 5'-nucleotidase (dUMP), EC 3.1.3.5, 3.1.3.89
   DUMP C9H11N2O8P + H2O => Phosphate + Deoxyuridine  (cytosol)

26. Thymidylate synthase, EC 2.1.1.45
   DUMP C9H11N2O8P + 5,10-Methylenetetrahydrofolate => 7,8-Dihydrofolate + DTMP C10H13N2O8P  (cytosol)

27. DTMP kinase, EC 2.7.4.12, 2.7.4.13, 2.7.4.9
   ATP C10H12N5O13P3 + DTMP C10H13N2O8P <=> ADP C10H12N5O10P2 + DTDP C10H13N2O11P2  (cytosol)

28. Nucleoside-diphosphate kinase (ATP:dTDP), EC 2.7.4.6
   ATP C10H12N5O13P3 + DTDP C10H13N2O11P2 <=> ADP C10H12N5O10P2 + DTTP C10H13N2O14P3  (cytosol)

29. Nucleoside triphosphate pyrophosphorylase (dttp), EC 3.6.1.19, 3.6.1.9
   DTTP C10H13N2O14P3 + H2O => H+ + DTMP C10H13N2O8P + Diphosphate  (cytosol)

30. 5'-nucleotidase (dTMP), EC 3.1.3.35, 3.1.3.5, 3.1.3.89
   DTMP C10H13N2O8P + H2O => Thymidine C10H14N2O5 + Phosphate  (cytosol)

31. Thymidine kinase (ATP:thymidine), EC 2.7.1.145, 2.7.1.21
   ATP C10H12N5O13P3 + Thymidine C10H14N2O5 => ADP C10H12N5O10P2 + H+ + DTMP C10H13N2O8P  (cytosol)

32. Uridylate kinase (dUMP), EC 2.7.4.13, 2.7.4.4, 2.7.4.9
   ATP C10H12N5O13P3 + DUMP C9H11N2O8P <=> ADP C10H12N5O10P2 + DUDP C9H11N2O11P2  (cytosol)

33. Nucleoside-diphosphate kinase (ATP:dUDP), EC 2.7.4.6
   ATP C10H12N5O13P3 + DUDP C9H11N2O11P2 <=> ADP C10H12N5O10P2 + DUTP C9H11N2O14P3  (cytosol)

34. Ribonucleoside-diphosphate reductase (UDP), EC 1.17.4.1
   Reduced thioredoxin + UDP C9H11N2O12P2 => H2O + Oxidized thioredoxin + DUDP C9H11N2O11P2  (cytosol)

35. Adenylate kinase, EC 2.7.4.3
   AMP C10H12N5O7P + ATP C10H12N5O13P3 <=> 2 ADP C10H12N5O10P2  (cytosol)

36. Adentylate kinase (GTP), EC 2.7.4.10, 2.7.4.4
   AMP C10H12N5O7P + GTP C10H12N5O14P3 <=> ADP C10H12N5O10P2 + GDP C10H12N5O11P2  (cytosol)

37. Adentylate kinase (ITP)
   AMP C10H12N5O7P + ITP C10H11N4O14P3 <=> ADP C10H12N5O10P2 + IDP C10H11N4O11P2  (cytosol)

38. Adenylate cyclase, EC 4.6.1.1
   ATP C10H12N5O13P3 => CAMP C10H11N5O6P + Diphosphate  (cytosol)

39. AMP nucleosidase, EC 3.2.2.4
   AMP C10H12N5O7P + H2O => Alpha-D-Ribose 5-phosphate + Adenine  (cytosol)

40. Cytidine deaminase, EC 3.5.4.5
   Cytidine + H2O + H+ => Uridine + Ammonium  (cytosol)

41. Uridine kinase (GTP:Uridine), EC 2.7.1.48
   GTP C10H12N5O14P3 + Uridine => H+ + UMP C9H11N2O9P + GDP C10H12N5O11P2  (cytosol)

42. Deoxyadenosine deaminase, EC 3.5.4.4
   dad-2 + H2O + H+ => Deoxyinosine + Ammonium  (cytosol)

43. Gp4G hydrolase
   P1,P4-Bis(5'-guanosyl) tetraphosphate + H2O => 2 H+ + 2 GDP C10H12N5O11P2  (cytosol)

44. 5'-nucleotidase (XMP), EC 3.1.3.5
   H2O + Xanthosine 5'-phosphate => Xanthosine + Phosphate  (cytosol)

45. 5'-nucleotidase (dGMP), EC 3.1.3.5, 3.1.3.89
   DGMP C10H12N5O7P + H2O => Deoxyguanosine + Phosphate  (cytosol)

46. Nucleoside triphosphate pyrophosphorylase (atp), EC 3.6.1.8, 3.6.1.9
   ATP C10H12N5O13P3 + H2O => H+ + Diphosphate + AMP C10H12N5O7P  (cytosol)

47. Nucleoside triphosphate tripolyhydrolase
   GTP C10H12N5O14P3 + H2O => Guanosine + Inorganic triphosphate  (cytosol)

48. Ribonucleoside-diphosphate reductase (ADP), EC 1.17.4.1
   ADP C10H12N5O10P2 + Reduced thioredoxin => H2O + Oxidized thioredoxin + DADP C10H12N5O9P2  (cytosol)

49. Nucleoside-diphosphate kinase (ATP:dADP), EC 2.7.4.6
   ATP C10H12N5O13P3 + DADP C10H12N5O9P2 <=> ADP C10H12N5O10P2 + DATP C10H12N5O12P3  (cytosol)

50. Nucleoside triphosphate pyrophosphorylase (datp), EC 3.6.1.19, 3.6.1.9
   DATP C10H12N5O12P3 + H2O => H+ + DAMP C10H12N5O6P + Diphosphate  (cytosol)

51. Ribonucleoside-diphosphate reductase (GDP), EC 1.17.4.1
   GDP C10H12N5O11P2 + Reduced thioredoxin => H2O + DGDP C10H12N5O10P2 + Oxidized thioredoxin  (cytosol)

52. Nucleoside-diphosphate kinase (ATP:dGDP), EC 2.7.4.6
   ATP C10H12N5O13P3 + DGDP C10H12N5O10P2 <=> ADP C10H12N5O10P2 + DGTP C10H12N5O13P3  (cytosol)

53. Nucleoside triphosphate tripolyhydrolase, EC 3.1.5.1
   DGTP C10H12N5O13P3 + H2O => Deoxyguanosine + Inorganic triphosphate  (cytosol)

54. Ribonucleoside triphosphate reductase  ATP, EC 1.17.4.2
   ATP C10H12N5O13P3 + Reduced thioredoxin => H2O + DATP C10H12N5O12P3 + Oxidized thioredoxin  (cytosol)

55. Ribonucleoside triphosphate reductase  GTP, EC 1.17.4.2
   GTP C10H12N5O14P3 + Reduced thioredoxin => H2O + Oxidized thioredoxin + DGTP C10H12N5O13P3  (cytosol)

56. CMP nucleosidase, EC 3.2.2.10
   CMP C9H12N3O8P + H2O => Cytosine + Alpha-D-Ribose 5-phosphate  (cytosol)

57. Cytosine deaminase, EC 3.5.4.1
   Cytosine + H2O + H+ => Ammonium + Uracil  (cytosol)

58. Cytidylate kinase (CMP), EC 2.7.4.14, 2.7.4.25
   ATP C10H12N5O13P3 + CMP C9H12N3O8P <=> ADP C10H12N5O10P2 + CDP C9H12N3O11P2  (cytosol)

59. Nucleoside-diphosphate kinase (ATP:CDP), EC 2.7.4.6
   ATP C10H12N5O13P3 + CDP C9H12N3O11P2 <=> ADP C10H12N5O10P2 + CTP C9H12N3O14P3  (cytosol)

60. Nucleoside triphosphate pyrophosphorylase (ctp), EC 3.6.1.65, 3.6.1.8, 3.6.1.9
   CTP C9H12N3O14P3 + H2O => H+ + Diphosphate + CMP C9H12N3O8P  (cytosol)

61. Ribonucleoside triphosphate reductase  CTP, EC 1.17.4.2
   CTP C9H12N3O14P3 + Reduced thioredoxin => H2O + DCTP C9H12N3O13P3 + Oxidized thioredoxin  (cytosol)

62. DCTP deaminase, EC 3.5.4.13
   DCTP C9H12N3O13P3 + H2O + H+ => Ammonium + DUTP C9H11N2O14P3  (cytosol)

63. Nucleoside-diphosphate kinase (ATP:dCDP), EC 2.7.4.6
   ATP C10H12N5O13P3 + DCDP C9H12N3O10P2 <=> ADP C10H12N5O10P2 + DCTP C9H12N3O13P3  (cytosol)

64. Nucleoside triphosphate pyrophosphorylase (dctp), EC 3.6.1.12, 3.6.1.65, 3.6.1.9
   DCTP C9H12N3O13P3 + H2O => H+ + Diphosphate + DCMP C9H12N3O7P  (cytosol)

65. Cytidylate kinase (dCMP), EC 2.7.4.13, 2.7.4.14, 2.7.4.25
   ATP C10H12N5O13P3 + DCMP C9H12N3O7P <=> ADP C10H12N5O10P2 + DCDP C9H12N3O10P2  (cytosol)

66. 5'-nucleotidase (dCMP), EC 3.1.3.5, 3.1.3.89
   DCMP C9H12N3O7P + H2O => Deoxycytidine + Phosphate  (cytosol)

67. Deoxycytidine deaminase, EC 3.5.4.5
   Deoxycytidine + H2O + H+ => Ammonium + Deoxyuridine  (cytosol)

68. Ribonucleoside-diphosphate reductase (CDP), EC 1.17.4.1
   CDP C9H12N3O11P2 + Reduced thioredoxin => DCDP C9H12N3O10P2 + H2O + Oxidized thioredoxin  (cytosol)